Mycoplasmatales_NWS_MAG_00008_testmultiplegenomes (TheMEMOLab/SalmonMicrobialGenomeAtlas_SMGA): Cell wall biosynthesis
Organism: an organism or community that the file does not name
40 reactions and 20 genes.

1. N-Acetyl-D-glucosamine(anhydrous)N-Acetylmuramyl-tripeptide amidase (AGM3PA)
   N-Acetyl-D-glucosamine(anhydrous)N-Acetylmuramyl-tripeptide + H2O => L-alanine-D-glutamate-meso-2,6-diaminoheptanedioate + N-Acetyl-D-glucosamine(anhydrous)N-Acetylmuramic acid  (cytosol)
   Genes: Mycoplasmatales_NWS_MAG_00008__testmultiplegenomes.RAST.CDS.714

2. anhydrous-N-Acetylmuramyl-tripeptide amidase (AM3PA)
   1,6-anhydrous-N-Acetylmuramyl-tripeptide + H2O => L-alanine-D-glutamate-meso-2,6-diaminoheptanedioate + 1,6-anhydrous-N-Acetylmuramate  (cytosol)
   Genes: Mycoplasmatales_NWS_MAG_00008__testmultiplegenomes.RAST.CDS.714

3. anhydrous-N-Acetylmuramyl-tetrapeptide amidase (AM4PA)
   1,6-anhydrous-N-Acetylmuramyl-tetrapeptide + H2O => L-alanine-D-glutamate-meso-2,6-diaminoheptanedioate-D-alanine + 1,6-anhydrous-N-Acetylmuramate  (cytosol)
   Genes: Mycoplasmatales_NWS_MAG_00008__testmultiplegenomes.RAST.CDS.714

4. CDP-glycerol polyglycerophosphate glycerophosphotransferase (CDPGLYCGPT)
   N-Acetyl-beta-D-mannosaminyl-1,4-N-acetyl-D- glucosaminyldiphosphoundecaprenol + 45 CDPglycerol <=> 45 CMP + 45 H+ + Prenol-45n teichoic acid  (cytosol)
   Genes: Mycoplasmatales_NWS_MAG_00008__testmultiplegenomes.RAST.CDS.383

5. Teichoic acid unsubstituted export (TECAUE)
   Peptidoglycan polymer (n-1 subunits) + Prenol-45n teichoic acid <=> glycerol teichoic acid (n=45), linked, unsubstituted + Undecaprenyl phosphate  (cytosol)
   Genes: Mycoplasmatales_NWS_MAG_00008__testmultiplegenomes.RAST.CDS.318

6. phospho-N-acetylmuramoyl-pentapeptide-transferase (gamma-glutamate) (PAPPT2), EC 2.7.8.13
   UDP-N-acetylmuramoyl-L-alanyl-gamma-D-glutamyl-L-lysyl-D-alanyl-D-alanine + Undecaprenyl phosphate => Undecaprenyl-diphospho-N-acetylmuramoyl-L-alanyl-gamma-D-glutamyl-L-lysyl-D-alanyl-D-alanine + UMP  (cytosol)
   Genes: Mycoplasmatales_NWS_MAG_00008__testmultiplegenomes.RAST.CDS.326

7. phospho-N-acetylmuramoyl-pentapeptide-transferase (meso-2,6-diaminopimelate) (PAPPT3), EC 2.7.8.13
   Undecaprenyl phosphate + UDP-N-acetylmuramoyl-L-alanyl-D-glutamyl-meso-2,6-diaminopimeloyl-D-alanyl-D-alanine => Undecaprenyl-diphospho-N-acetylmuramoyl-L-alanyl-D-glutamyl-meso-2,6-diaminopimeloyl-D-alanyl-D-alanine + UMP  (cytosol)
   Genes: Mycoplasmatales_NWS_MAG_00008__testmultiplegenomes.RAST.CDS.326

8. UDP-N-acetylglucosamine-N-acetylmuramyl-(pentapeptide)pyrophosphoryl-undecaprenol N-acetylglucosamine transferase (UAGPT3), EC 2.4.1.227
   UDP-N-acetyl-alpha-D-glucosamine(2-) + Undecaprenyl-diphospho-N-acetylmuramoyl-L-alanyl-D-glutamyl-meso-2,6-diaminopimeloyl-D-alanyl-D-alanine => H+ + Undecaprenyl-diphospho-N-acetylmuramoyl-(N-acetylglucosamine)-L-ala-D-glu-meso-2,6-diaminopimeloyl-D-ala-D-ala + UDP  (cytosol)

9. glutamine synthetase (uaagmda) (GLNSP3), EC 6.3.1.2
   ATP + Ammonium + Undecaprenyl-diphospho-N-acetylmuramoyl-(N-acetylglucosamine)-L-ala-D-glu-meso-2,6-diaminopimeloyl-D-ala-D-ala => ADP + H+ + phosphate + Undecaprenyl-diphospho-N-acetylmuramoyl-(N-acetylglucosamine)-L-alanyl-D-glutaminyl-meso-2,6-diaminopimeloyl-D-alanyl-D-alanine  (cytosol)
   Genes: Mycoplasmatales_NWS_MAG_00008__testmultiplegenomes.RAST.CDS.645 or Mycoplasmatales_NWS_MAG_00008__testmultiplegenomes.RAST.CDS.646

10. Peptidoglycan subunit synthesis (PEPGLY)
   Peptidoglycan polymer (n-1 subunits) + H+ + Undecaprenyl-diphospho-N-acetylmuramoyl-(N-acetylglucosamine)-L-ala-D-glu-meso-2,6-diaminopimeloyl-D-ala-D-ala => Peptidoglycan polymer (n subunits) + CO2 + Undecaprenyl diphosphate  (cytosol)
   Genes: Mycoplasmatales_NWS_MAG_00008__testmultiplegenomes.RAST.CDS.11

11. undecaprenyl-diphosphatase (UDCPDP)
   H2O + Undecaprenyl diphosphate => H+ + phosphate + Undecaprenyl phosphate  (cytosol)
   Genes: Mycoplasmatales_NWS_MAG_00008__testmultiplegenomes.RAST.CDS.360

12. Teichoic acid D-alanine substituted export (TECAAE)
   Peptidoglycan polymer (n-1 subunits) + Prenol-45n teichoic acid-alanine substituted <=> glycerol teichoic acid (n=45), linked, D-ala substituted + Undecaprenyl phosphate  (cytosol)
   Genes: Mycoplasmatales_NWS_MAG_00008__testmultiplegenomes.RAST.CDS.318

13. Teichoic acid glucose substituted export (TECAGE)
   Peptidoglycan polymer (n-1 subunits) + Prenol-45n teichoic acid-glucose substituted <=> glycerol teichoic acid (n=45), linked, glucose substituted + Undecaprenyl phosphate  (cytosol)
   Genes: Mycoplasmatales_NWS_MAG_00008__testmultiplegenomes.RAST.CDS.318

14. glucosamine-1-phosphate N-acetyltransferase (G1PACT), EC 2.3.1.157, 2.3.1.4
   Acetyl-CoA + D-Glucosamine 1-phosphate => N-Acetyl-D-glucosamine 1-phosphate + CoA + H+  (cytosol)
   Genes: Mycoplasmatales_NWS_MAG_00008__testmultiplegenomes.RAST.CDS.1260 and Mycoplasmatales_NWS_MAG_00008__testmultiplegenomes.RAST.CDS.1260

15. glutamine synthetase (uaaAgld) (GLNSP1), EC 6.3.1.2
   ATP + Ammonium + Undecaprenyl-diphospho-N-acetylmuramoyl-(N-acetylglucosamine)-L-alanyl-D-glutamyl-L-lysyl-D-alanyl-D-alanine => ADP + H+ + phosphate + Undecaprenyl-diphospho-N-acetylmuramoyl-(N-acetylglucosamine)-L-alanyl-D-glutaminyl-L-lysyl-D-alanyl-D-alanine  (cytosol)
   Genes: Mycoplasmatales_NWS_MAG_00008__testmultiplegenomes.RAST.CDS.646 or Mycoplasmatales_NWS_MAG_00008__testmultiplegenomes.RAST.CDS.645

16. glutamine synthetase (uaaGgla) (GLNSP2), EC 6.3.1.2, 6.3.5.-
   ATP + Ammonium + Undecaprenyl-diphospho-N-acetylmuramoyl-(N-acetylglucosamine)-L-alanyl-gamma-D-glutamyl-L-lysyl-D-alanyl-D-alanine => ADP + H+ + phosphate + Undecaprenyl-diphospho-N-acetylmuramoyl-(N-acetylglucosamine)-L-alanyl-D-isoglutaminyl-L-lysyl-D-alanyl-D-alanine  (cytosol)
   Genes: Mycoplasmatales_NWS_MAG_00008__testmultiplegenomes.RAST.CDS.646 or Mycoplasmatales_NWS_MAG_00008__testmultiplegenomes.RAST.CDS.645

17. Hexadecanoyl(palmitoyl)-glycerol-3-phosphate O-acyltransferase (HDG3PACT)
   Glycerol 3-phosphate + fa6coa,Iso-C16:0 CoA Isohexadecanoyl-CoA <=> 1-hexadecanoyl-sn-glycerol 3-phosphate + CoA  (cytosol)
   Genes: Mycoplasmatales_NWS_MAG_00008__testmultiplegenomes.RAST.CDS.630

18. murein D,D-carboxypeptidase (murein5px4p) (periplasm) (MDDCP1)
   H2O + two disacharide linked murein units, pentapeptide crosslinked tetrapeptide (A2pm->D-ala) (middle of chain) <=> D-alanine + two disacharide linked murein units, tetrapeptide corsslinked tetrapeptide (A2pm->D-ala) (middle of chain)  (cytosol)
   Genes: Mycoplasmatales_NWS_MAG_00008__testmultiplegenomes.RAST.CDS.1380 or Mycoplasmatales_NWS_MAG_00008__testmultiplegenomes.RAST.CDS.287 or Mycoplasmatales_NWS_MAG_00008__testmultiplegenomes.RAST.CDS.390

19. murein D,D-carboxypeptidase (murein5p4p) (periplasm) (MDDCP4)
   H2O + two linked disacharide pentapeptide and tetrapeptide murein units (uncrosslinked, middle of chain) <=> D-alanine + two linked disacharide tetrapeptide murein units (uncrosslinked, middle of chain)  (cytosol)
   Genes: Mycoplasmatales_NWS_MAG_00008__testmultiplegenomes.RAST.CDS.1380 or Mycoplasmatales_NWS_MAG_00008__testmultiplegenomes.RAST.CDS.390 or Mycoplasmatales_NWS_MAG_00008__testmultiplegenomes.RAST.CDS.287

20. murein D,D-endopeptidase (murein4px4px4p) (periplasm) (MDDEP4)
   H2O + three disacharide linked murein units (tetrapeptide crosslinked tetrapeptide (A2pm->D-ala) & tetrapeptide corsslinked tetrapepti... <Preview truncated at 128 characters> <=> three disacharide linked murein units (tetrapeptide crosslinked tetrapeptide (A2pm->D-ala), one uncrosslinked tetrapaptide) (mid... <Preview truncated at 128 characters>  (cytosol)
   Genes: Mycoplasmatales_NWS_MAG_00008__testmultiplegenomes.RAST.CDS.1380 or Mycoplasmatales_NWS_MAG_00008__testmultiplegenomes.RAST.CDS.287 or Mycoplasmatales_NWS_MAG_00008__testmultiplegenomes.RAST.CDS.390

21. phosphoglucosamine mutase (PGAMT), EC 5.4.2.10
   D-Glucosamine 1-phosphate <=> D-Glucosamine 6-phosphate  (cytosol)
   Genes: Mycoplasmatales_NWS_MAG_00008__testmultiplegenomes.RAST.CDS.1255 or Mycoplasmatales_NWS_MAG_00008__testmultiplegenomes.RAST.CDS.1381

22. Stearoyl-glycerol-3-phosphate O-acyltransferase (SGAT)
   Glycerol 3-phosphate + Stearoyl-CoA (n-C18:0CoA) => 1-octadecanoyl-sn-glycerol 3-phosphate + CoA  (cytosol)
   Genes: Mycoplasmatales_NWS_MAG_00008__testmultiplegenomes.RAST.CDS.630

23. Tetradecanoyl-CoA(myristoyl)-glycerol-3-phosphate O-acyltransferase (TDG3PACT)
   Glycerol 3-phosphate + Tetradecanoyl-CoA (n-C14:0CoA) <=> 1-tetradecanoyl-sn-glycerol 3-phosphate + CoA  (cytosol)
   Genes: Mycoplasmatales_NWS_MAG_00008__testmultiplegenomes.RAST.CDS.630

24. DTDP-4-Dehydrorhamnose 3, 5-Epimerase (TDPDRE), EC 5.1.3.13
   dTDP-4-dehydro-6-deoxy-alpha-D-glucose(2-) => dTDP-4-dehydro-6-deoxy-L-mannose(2-)  (cytosol)

25. myristoyl-lipoteichoic acid synthesis (n=24), linked, unsubstituted (TECA1S140)
   24 CDPglycerol + Diglucosyl-1,2 dimyristoylglycerol <=> 24 CMP + 24 H+ + Myristoyllipoteichoic acid (n=24), linked, unsubstituted  (cytosol)
   Genes: Mycoplasmatales_NWS_MAG_00008__testmultiplegenomes.RAST.CDS.383

26. palmitoyl-lipoteichoic acid synthesis (n=24), linked, unsubstituted (TECA1S160)
   24 CDPglycerol + Diglucosyl-1,2 dipalmitoylglycerol <=> 24 CMP + 24 H+ + Palmitoyllipoteichoic acid (n=24), linked, unsubstituted  (cytosol)
   Genes: Mycoplasmatales_NWS_MAG_00008__testmultiplegenomes.RAST.CDS.383

27. stearoyl-lipoteichoic acid synthesis (n=24), linked, unsubstituted (TECA1S180)
   24 CDPglycerol + Diglucosyl-1,2 distearoylglycerol <=> 24 CMP + 24 H+ + Stearoyllipoteichoic acid (n=24), linked, unsubstituted  (cytosol)
   Genes: Mycoplasmatales_NWS_MAG_00008__testmultiplegenomes.RAST.CDS.383

28. anteisopentadecanoyl-lipoteichoic acid synthesis (n=24), linked, unsubstituted (TECA1SAI15)
   24 CDPglycerol + Diglucosyl-1,2 dianteisopentadecanoylglycerol <=> Anteisopentadecanoyllipoteichoic acid (n=24), linked, unsubstituted + 24 CMP + 24 H+  (cytosol)
   Genes: Mycoplasmatales_NWS_MAG_00008__testmultiplegenomes.RAST.CDS.383

29. anteisoheptadecanoyl-lipoteichoic acid synthesis (n=24), linked, unsubstituted (TECA1SAI17)
   24 CDPglycerol + Diglucosyl-1,2 dianteisoheptadecanoylglycerol <=> Anteisoheptadecanoyllipoteichoic acid (n=24), linked, unsubstituted + 24 CMP + 24 H+  (cytosol)
   Genes: Mycoplasmatales_NWS_MAG_00008__testmultiplegenomes.RAST.CDS.383

30. isotetradecanoyl-lipoteichoic acid synthesis (n=24), linked, unsubstituted (TECA1SI14)
   24 CDPglycerol + Diglucosyl-1,2 diisotetradecanoylglycerol <=> 24 CMP + 24 H+ + Isotetradecanoyllipoteichoic acid (n=24), linked, unsubstituted  (cytosol)
   Genes: Mycoplasmatales_NWS_MAG_00008__testmultiplegenomes.RAST.CDS.383

31. isopentadecanoyl-lipoteichoic acid synthesis (n=24), linked, unsubstituted (TECA1SI15)
   24 CDPglycerol + Diglucosyl-1,2 diisopentadecanoylglycerol <=> 24 CMP + 24 H+ + Isopentadecanoyllipoteichoic acid (n=24), linked, unsubstituted  (cytosol)
   Genes: Mycoplasmatales_NWS_MAG_00008__testmultiplegenomes.RAST.CDS.383

32. isohexadecanoyl-lipoteichoic acid synthesis (n=24), linked, unsubstituted (TECA1SI16)
   24 CDPglycerol + Diglucosyl-1,2 diisohexadecanoylglycerol <=> 24 CMP + 24 H+ + Isohexadecanoyllipoteichoic acid (n=24), linked, unsubstituted  (cytosol)
   Genes: Mycoplasmatales_NWS_MAG_00008__testmultiplegenomes.RAST.CDS.383

33. isoheptadecanoyl-lipoteichoic acid synthesis (n=24), linked, unsubstituted (TECA1SI17)
   24 CDPglycerol + Diglucosyl-1,2 diisoheptadecanoylglycerol <=> 24 CMP + 24 H+ + Isoheptadecanoyllipoteichoic acid (n=24), linked, unsubstituted  (cytosol)
   Genes: Mycoplasmatales_NWS_MAG_00008__testmultiplegenomes.RAST.CDS.383

34. UDP-N-acetylmuramoyl-L-alanyl-D-glutamyl-L-lysine:alanyl-D-alanine (UAAGLAA)
   D-Alanyl-D-alanine + ATP + UDP-N-acetylmuramoyl-L-alanyl-gamma-D-glutamyl-L-lysine <=> ADP + H+ + phosphate + UDP-N-acetylmuramoyl-L-alanyl-gamma-D-glutamyl-L-lysyl-D-alanyl-D-alanine  (cytosol)
   Genes: Mycoplasmatales_NWS_MAG_00008__testmultiplegenomes.RAST.CDS.784 or Mycoplasmatales_NWS_MAG_00008__testmultiplegenomes.RAST.CDS.650

35. UDP-N-acetylenolpyruvoylglucosamine reductase (UAPGR), EC 1.3.1.98
   H+ + NADPH + UDP-N-acetyl-3-O-(1-carboxyvinyl)-D-glucosamine => NADP+ + UDP-N-acetylmuramate  (cytosol)
   Genes: Mycoplasmatales_NWS_MAG_00008__testmultiplegenomes.RAST.CDS.704

36. UDP-N-acetylmuramoyl-L-alanine synthetase (UAMAS), EC 6.3.2.8
   L-alanine + ATP + UDP-N-acetylmuramate => ADP + H+ + phosphate + UDP-N-acetylmuramoyl-L-alanine  (cytosol)

37. UDP-N-acetylmuramoyl-L-alanyl-D-glutamate synthetase (UAMAGS), EC 6.3.2.9
   ATP + D-Glutamate + UDP-N-acetylmuramoyl-L-alanine => ADP + H+ + phosphate + UDP-N-acetylmuramoyl-L-alanyl-D-glutamate  (cytosol)
   Genes: Mycoplasmatales_NWS_MAG_00008__testmultiplegenomes.RAST.CDS.590

38. UDP-N-acetylmuramoyl-L-alanyl-D-glutamyl-meso-2,6-diaminopimelate synthetase (UAAGDS), EC 6.3.2.13
   meso-2,6-Diaminoheptanedioate + ATP + UDP-N-acetylmuramoyl-L-alanyl-D-glutamate => ADP + H+ + phosphate + UDP-N-acetylmuramoyl-L-alanyl-D-gamma-glutamyl-meso-2,6-diaminopimelate  (cytosol)
   Genes: Mycoplasmatales_NWS_MAG_00008__testmultiplegenomes.RAST.CDS.593

39. UDP-N-acetylmuramoyl-L-alanyl-D-glutamyl-meso-2,6-diaminopimeloyl-D-alanyl-D-alanine synthetase (UGMDDS), EC 6.3.2.10
   D-Alanyl-D-alanine + ATP + UDP-N-acetylmuramoyl-L-alanyl-D-gamma-glutamyl-meso-2,6-diaminopimelate => ADP + H+ + phosphate + UDP-N-acetylmuramoyl-L-alanyl-D-glutamyl-meso-2,6-diaminopimeloyl-D-alanyl-D-alanine  (cytosol)
   Genes: Mycoplasmatales_NWS_MAG_00008__testmultiplegenomes.RAST.CDS.784 or Mycoplasmatales_NWS_MAG_00008__testmultiplegenomes.RAST.CDS.650

40. URFGTT, EC 2.1.1.163, 2.1.1.201
   2-Octaprenyl-6-methoxy-1,4-benzoquinone + S-Adenosyl-L-methionine => 2-Octaprenyl-3-methyl-6-methoxy-1,4-benzoquinone + S-Adenosyl-L-homocysteine + H+  (cytosol)

Genes: Mycoplasmatales_NWS_MAG_00008__testmultiplegenomes.RAST.CDS.714, Mycoplasmatales_NWS_MAG_00008__testmultiplegenomes.RAST.CDS.383, Mycoplasmatales_NWS_MAG_00008__testmultiplegenomes.RAST.CDS.1260, Mycoplasmatales_NWS_MAG_00008__testmultiplegenomes.RAST.CDS.646, Mycoplasmatales_NWS_MAG_00008__testmultiplegenomes.RAST.CDS.645, Mycoplasmatales_NWS_MAG_00008__testmultiplegenomes.RAST.CDS.630, Mycoplasmatales_NWS_MAG_00008__testmultiplegenomes.RAST.CDS.1380, Mycoplasmatales_NWS_MAG_00008__testmultiplegenomes.RAST.CDS.287, Mycoplasmatales_NWS_MAG_00008__testmultiplegenomes.RAST.CDS.390, Mycoplasmatales_NWS_MAG_00008__testmultiplegenomes.RAST.CDS.326, Mycoplasmatales_NWS_MAG_00008__testmultiplegenomes.RAST.CDS.11, Mycoplasmatales_NWS_MAG_00008__testmultiplegenomes.RAST.CDS.1255, Mycoplasmatales_NWS_MAG_00008__testmultiplegenomes.RAST.CDS.1381, Mycoplasmatales_NWS_MAG_00008__testmultiplegenomes.RAST.CDS.318, Mycoplasmatales_NWS_MAG_00008__testmultiplegenomes.RAST.CDS.593, Mycoplasmatales_NWS_MAG_00008__testmultiplegenomes.RAST.CDS.784, Mycoplasmatales_NWS_MAG_00008__testmultiplegenomes.RAST.CDS.650, Mycoplasmatales_NWS_MAG_00008__testmultiplegenomes.RAST.CDS.590, Mycoplasmatales_NWS_MAG_00008__testmultiplegenomes.RAST.CDS.704, Mycoplasmatales_NWS_MAG_00008__testmultiplegenomes.RAST.CDS.360